One subsystem of AGORA2 Comamonas aquatica DA1877, a genome-scale metabolic model of Comamonas aquatica DA1877, version 2.01: 7 reactions and 8 genes.

1. (5-Glutamyl)-peptide:amino-acid 5-glutamyltransferase, EC 2.3.2.2
   L-3-Cyanoalanine + L-glutamate + H+ ⇌ gamma-Glutamyl-beta-cyanoalanine + H2O  (cytosol)
   Genes: AX13_RS15145

2. (5-Glutamyl)-peptide:amino-acid 5-glutamyltransferase, EC 2.3.2.2
   L-3-Cyanoalanine + L-glutamate + 2 H+ → gamma-Glutamyl-3-aminopropiononitrile + CO2 + H2O  (cytosol)
   Genes: AX13_RS15145

3. Alanyl Aminopeptidase (Cys-Gly), EC 3.4.11.1, 3.4.11.2, 3.4.11.23, 3.4.13.-, 3.4.13.18
   L-cysteinylglycine + H2O → L-cysteine + Glycine  (cytosol)
   Genes: (AX13_RS12170 or AX13_RS16590) or AX13_RS00460 or AX13_RS15640

4. Gamma-Glutamylcysteine Synthetase, EC 6.3.2.2
   ATP + L-cysteine + L-glutamate → ADP + gamma-L-Glutamyl-L-cysteine + H+ + phosphate  (cytosol)
   Genes: AX13_RS07750

5. Glutathione Synthetase, EC 6.3.2.3
   ATP + gamma-L-Glutamyl-L-cysteine + Glycine → ADP + Reduced glutathione + H+ + phosphate  (cytosol)
   Genes: AX13_RS02665

6. Glutathione Peroxidase, EC 1.11.1.9
   2 Reduced glutathione + Hydrogen peroxide → Oxidized glutathione + 2 H2O  (cytosol)
   Genes: AX13_RS13485

7. Gamma-glutamyltransferase, EC 2.3.2.2
   L-cysteinylglycine + L-glutamate → Reduced glutathione + H2O  (cytosol)
   Genes: AX13_RS15145

Genes: AX13_RS15145, AX13_RS12170, AX13_RS16590, AX13_RS00460, AX13_RS15640, AX13_RS07750, AX13_RS13485, AX13_RS02665

Subsystem: Glutathione metabolism